One subsystem of KBase model GCF_000152825.2, a genome-scale metabolic model of Parvularcula bermudensis HTCC2503: 3 reactions and 1 gene.
The model file names no subsystems; reactions are grouped by the subsystem or pathway that their identifiers have in BiGG, VMH, KEGG or MetaCyc, so a group may be only a fragment of its pathway.

- 2 Geranylgeranyl diphosphate → PPi + H+ + Prephytoene diphosphate in the cytosol. Geranylgeranyl-diphosphate:geranylgeranyl-diphosphate geranylgeranyltransferase (EC 2.5.1.32, 2.5.1.99), encoded by PB2503_RS10445.
- Prephytoene diphosphate → PPi + H+ + 15-cis-Phytoene in the cytosol. prephytoene diphosphate:geranylgeranyl-diphosphate geranylgeranyltransferase (EC 2.5.1.32), encoded by PB2503_RS10445.
- Prephytoene diphosphate → PPi + H+ + Phytoene in the cytosol. prephytoene diphosphate:geranylgeranyl-diphosphate geranylgeranyltransferase (EC 2.5.1.32), encoded by PB2503_RS10445.

Subsystem: Carotenoid biosynthesis